Organism: Saccharomyces cerevisiae S288C
Source: YMDB

## Proteins
Probable 1-acyl-sn-glycerol-3-phosphate acyltransferase (SLC1, YDL052C, P33333); Glycerol-3-phosphate O-acyltransferase 1 (GPT1, YBL011W, P32784); Glycerol-3-phosphate O-acyltransferase 2 (GPT2, YKR067W, P36148); Lysophospholipid acyltransferase (ALE1, YOR175C, Q08548); CDP-diacylglycerol--glycerol-3-phosphate 3-phosphatidyltransferase (PGS1, YCL004W, P25578); Phosphatidate cytidylyltransferase (CDS1, YBR029C, P38221); Cardiolipin synthase (CRD1, YDL142C, Q07560); Lipase 5 (TGL5, YOR081C, Q12043); Lipase 4 (TGL4, YKR089C, P36165); Phosphatidylglycerophosphatase GEP4, mitochondrial (GEP4, YHR100C, P38812); Taz1p (N1NWI7); Cld1p (N1P9W4); Mitochondrial distribution and morphology protein 35 (MDM35, YKL053C-A, O60200); Mitochondrial distribution and morphology protein 10 (MDM10, YAL010C, P18409); Maintenance of mitochondrial morphology protein 1 (MMM1, YLL006W, P41800); Mitochondrial distribution and morphology protein 34 (MDM34, YGL219C, P53083); Phosphatidate cytidylyltransferase, mitochondrial (TAM41, YGR046W, P53230); Protein UPS1, mitochondrial (UPS1, YLR193C, Q05776); Lysophosphatidic acid:oleoyl-CoA acyltransferase 1 (LOA1, YPR139C, Q06508); Mitochondrial distribution and morphology protein 12 (MDM12, YOL009C, Q92328)

## Metabolites
Coenzyme A; Glycerol 3-phosphate; Pyrophosphate; LPA(16:0/0:0); Cytidine triphosphate; Palmityl-CoA; Dihydroxyacetone phosphate; Cytidine monophosphate; NADPH; NADP; hexadec-2-enoyl-CoA; palmitoyl-CoA; hydron; water; phosphate; PA(16:0/16:1(9Z)); CL(12:0/14:1(11Z)/16:1(9Z)/20:1(11Z)); 1-MLCL(0:0/16:0/16:0/16:0); 2-MLCL(16:0/16:0/16:0/0:0); CDP-DG(12:0/14:1(11Z)); CDP-DG(16:1(9Z)/20:1(11Z)); PA(12:0/14:1(11Z)); PGP(16:0/16:0); PG(16:0/16:0); Glycerone phosphate

## Reactions of these enzymes among the pathway's metabolites
1. PA(12:0/14:1(11Z)) + Hydrogen Ion + Cytidine triphosphate => Pyrophosphate + CDP-DG(12:0/14:1(11Z)); enzyme: Phosphatidate cytidylyltransferase (CDS1), Phosphatidate cytidylyltransferase, mitochondrial (TAM41)
2. CDP-DG(12:0/14:1(11Z)) + Glycerol 3-phosphate => PGP(16:0/16:0) + Hydrogen Ion + Cytidine monophosphate; enzyme: CDP-diacylglycerol--glycerol-3-phosphate 3-phosphatidyltransferase (PGS1)
3. PGP(16:0/16:0) + water => phosphate + PG(16:0/16:0); enzyme: Phosphatidylglycerophosphatase GEP4, mitochondrial (GEP4)
4. PG(16:0/16:0) + CDP-DG(16:1(9Z)/20:1(11Z)) => Cytidine monophosphate + Hydrogen Ion + CL(12:0/14:1(11Z)/16:1(9Z)/20:1(11Z)); enzyme: Cardiolipin synthase (CRD1)
5. CL(12:0/14:1(11Z)/16:1(9Z)/20:1(11Z)) => 1-MLCL(0:0/16:0/16:0/16:0); enzyme: Cld1p (N1P9W4)
6. 2-MLCL(16:0/16:0/16:0/0:0) => CL(12:0/14:1(11Z)/16:1(9Z)/20:1(11Z)); enzyme: Taz1p (N1NWI7)

Pathway: Cardiolipin Biosynthesis CL(12:0/14:1(11Z)/16:1(9Z)/20:1(11Z)) (PW006459)